412418.11 (emmamglass/PATHGENN): Reactions with no subsystem
Organism: Borrelia recurrentis A1
21 reactions and 29 genes.
The model names genes by KEGG entries, such as bre:BRE_625. These are probably homologs, not this organism's own genes.

1. 3'(2'),5'-BISPHOSPHATE-NUCLEOTIDASE-RXN, EC 3.1.3.7
   Adenosine 3-5-bisphosphate + H2O -> AMP + Phosphate  (cytosol)
   Genes: bre:BRE_625 or dal:Dalk_2742 or kst:KSMBR1_2007

2. Atp:L-Selenomethione S-Adenosyltransferase, EC 2.5.1.6
   Selenomethionine + H2O + ATP <-> Se-Adenosylselenomethionine + Phosphate + PPi + H+  (cytosol)
   Genes: bre:BRE_375

3. Monocarboxylic acid amide amidohydrolase, EC 3.5.1.4
   Monocarboxylic acid amide + H2O <-> Carboxylic acid + NH3  (cytosol)
   Genes: lagg:B0E33_10030

4. tRNA containing 5-carboxymethylaminomethyl-2-thiouridine:oxygenoxidoreductase, EC 1.5.3.-
   tRNA containing cnm5s2U + H2O + O2 <-> H2O2 + Glyoxalate + tRNA containing 5-aminomethyl-2-thiouridine  (cytosol)
   Genes: tmc:LMI_1507 or eaa:I862_01295

5. S-adenosyl-L-methionine:tRNA 5-methylaminomethyl-2-thiouridinemethyltransferase, EC 2.1.1.61
   tRNA containing 5-aminomethyl-2-thiouridine + S-Adenosyl-L-methionine <-> tRNA containing 5-methylaminomethyl-2-thiouridylate + S-Adenosyl-homocysteine + H+  (cytosol)
   Genes: tmc:LMI_1507 or eaa:I862_01295

6. precorrin-6Y C5,15-methyltransferase (decarboxylating), EC 2.1.1.132
   Cobalt-precorrin 6B + 2 S-Adenosyl-L-methionine <-> Cobalt-precorrin 8 + CO2 + 2 S-Adenosyl-homocysteine + H+  (cytosol)
   Genes: mig:Metig_1024

7. ATP:adenylylsulfate 3'-phosphotransferase, EC 2.7.1.25
   Adenylylselenate + ATP <-> 3'-Phosphoadenylylselenate + ADP + H+  (cytosol)
   Genes: ahu:A6A40_03165 or aar:Acear_2132 or rpd:RPD_1153 or aol:S58_11700

8. tRNA-guanine:queuine tRNA-ribosyltransferase, EC 2.4.2.29
   Base Q + tRNA guanine <-> tRNA queuine + Guanine  (cytosol)
   Genes: bre:BRE_820 or psf:PSE_3210

9. Pled, EC 2.7.7.65
   2 GTP <-> 2 PPi + 2 H+ + cdiGMP  (cytosol)
   Genes: acp:A2cp1_2585 or ade:Adeh_1368 or hahe:ENC22_03535

10. Phosphodiesterase (Misleading), EC 3.1.4.52
   cdiGMP + H2O <-> 5'-Phosphoguanylyl(3'->5')guanosine + H+  (cytosol)
   Genes: mad:HP15_p187g91 or psm:PSM_A1198 or alr:DS731_17165 or salh:HMF8227_02526

11. CTP:tRNA cytidylyltransferase, EC 2.7.7.72
   tRNA with a 3' cytidine + CTP <-> tRNA with a 3' CC + PPi + H+  (cytosol)
   Genes: bre:BRE_711

12. ATP:tRNA adenylyltransferase, EC 2.7.7.72
   tRNA with a 3' CC + ATP <-> tRNA with a 3' CCA end + PPi + H+  (cytosol)
   Genes: bre:BRE_711

13. Glucose 6-Phosphate Dehydrogenase (G6P-A), EC 1.1.1.49
   NADP + 6-O-phosphonato-alpha-D-glucopyranose <-> NADPH + H+ + 6-phospho-D-glucono-1-5-lactone  (cytosol)
   Genes: bre:BRE_643

14. N-Acetylmuramoyl-Ala amidohydrolase, EC 3.5.1.28
   N-Acetylmuramoyl-Ala + H2O <-> N-Acetyl-D-muramoate + L-Alanine  (cytosol)
   Genes: elm:ELI_3850 or bre:BRE_672 or bane:N187_03080

15. ATP:N-acetyl-D-glucosamine 1-phosphotransferase, EC 2.7.1.162
   ATP + N-Acetyl-beta-D-glucosamine <-> 2-acetamido-2-deoxy-1-O-phosphonato-alpha-D-glucopyranose + ADP + H+  (cytosol)
   Genes: rva:Rvan_3095

16. [enzyme]-S-sulfanylcysteine:tRNA-uridine sulfurtransferase(ATP-hydrolysing), EC 2.8.1.4
   tRNA uridine + C15812 + ATP <-> tRNA containing s2U + C15811 + PPi + AMP  (cytosol)
   Genes: bre:BRE_688

17. Acylphosphatase, EC 3.6.1.7
   H2O + 1,3-Bisphospho-D-glycerate -> Phosphate + H+ + 3-Phosphoglycerate  (cytosol)
   Genes: bdu:BDU_13012

18. Biomass Reaction
   0.4 Protein biosynthesis + 0.15 RNA transcription + 0.05 DNA replication + 0.05 Lipid + 0.2 Cofactor Pool + 20 H2O + 20 ATP -> Biomass + 20 ADP + 20 Phosphate  (cytosol)

19. L-aspartate:NAD+ oxidoreductase (deaminating), EC 1.4.1.21
   H2O + NAD + L-Aspartate -> NADH + NH3 + Oxaloacetate + H+  (cytosol)

20. Lumped reaction for synthesis of pime
   2 H2O + Pyruvate + Oxaloacetate + H+ -> 3 O2 + Pimelate  (cytosol)

21. rxn46745_c, EC 1.16.3.3
   4 H2O + 2 O2 + 4 Mn2+ -> 8 H+ + 4 Manganese(IV) oxide  (cytosol)

Genes: bre:BRE_625, dal:Dalk_2742, kst:KSMBR1_2007, mad:HP15_p187g91, psm:PSM_A1198, alr:DS731_17165, salh:HMF8227_02526, bre:BRE_375, lagg:B0E33_10030, tmc:LMI_1507, eaa:I862_01295, ahu:A6A40_03165, aar:Acear_2132, rpd:RPD_1153, aol:S58_11700, bre:BRE_820, psf:PSE_3210, acp:A2cp1_2585, ade:Adeh_1368, hahe:ENC22_03535, mig:Metig_1024, bre:BRE_711, bre:BRE_643, elm:ELI_3850, bre:BRE_672, bane:N187_03080, rva:Rvan_3095, bre:BRE_688, bdu:BDU_13012